Synthesis and degradation of ketone bodies in Arabidopsis thaliana
Subsystem of model (SysBioInra/RBApy), a genome-scale metabolic model of Arabidopsis thaliana. It holds 6 reactions and 6 genes.

1. acetyl-CoA C-acyltransferase, putative / 3-ketoacyl-CoA thiolase, putative (R00238_m), EC 2.3.1.9
   2 Acetyl-CoA <=> CoA_m + Acetoacetyl-CoA  (mitochondrion)
   Genes: ACAT2 [AT5G48230]

2. acetyl-CoA C-acyltransferase, putative / 3-ketoacyl-CoA thiolase, putative (R00238_p), EC 2.3.1.9
   2 Acetyl-CoA <=> CoA + Acetoacetyl-CoA  (plastid)
   Genes: ACAT2 [AT5G48230]

3. acetyl-CoA C-acyltransferase, putative / 3-ketoacyl-CoA thiolase, putative (R00238_x), EC 2.3.1.9
   2 Acetyl-CoA <=> CoA_x + Acetoacetyl-CoA  (peroxisome)
   Genes: ACAT2 [AT5G48230]

4. hydroxymethylglutaryl-CoA lyase, putative / 3-hydroxy-3-methylglutarate-CoA lyase, putative / HMG-CoA lyase, putative (R01360_c), EC 4.1.3.4
   (S)-3-Hydroxy-3-methylglutaryl-CoA <=> Acetyl-CoA + Acetoacetate  (cytosol)
   Genes: AT2G26800

5. acetyl-CoA C-acyltransferase, putative / 3-ketoacyl-CoA thiolase, putative (R00238_c), EC 2.3.1.16, 2.3.1.9
   2 Acetyl-CoA <=> CoA_c + Acetoacetyl-CoA  (cytosol)
   Genes: PKT4 [AT1G04710] or PKT3 [AT2G33150] or ACAT2 [AT5G48230] or KAT5 [AT5G48880]

6. hydroxymethylglutaryl-CoA synthase / HMG-CoA synthase / 3-hydroxy-3-methylglutaryl coenzyme A synthase (R01978_c), EC 2.3.3.10
   (S)-3-Hydroxy-3-methylglutaryl-CoA + CoA_c <=> Acetyl-CoA + H2O_c + Acetoacetyl-CoA  (cytosol)
   Genes: HMGS [AT4G11820]